Inositol phosphate metabolism in Toxoplasma gondii ME49
Subsystem of Eremothecium_SEED_model (BioSystemsUM/merlinv4_paper), a genome-scale metabolic model of Toxoplasma gondii ME49. It holds 5 reactions and 3 genes.
The model file names no subsystems; reactions are grouped by the subsystem or pathway that their identifiers have in BiGG, VMH, KEGG or MetaCyc, so a group may be only a fragment of its pathway.

reaction | equation | compartment | EC | gene rule | PMID
1D myo Inositol 1 phosphate phosphohydrolase | H2O + Inositol 1-phosphate => Phosphate + L-Inositol | cytosol_0 | 3.1.3.25 | TGME49_222970 | -
1-phosphatidyl-1D-myo-inositol-3,4-bisphosphate 4-phosphohydrolase | H2O + 1-Phosphatidyl-1D-myo-inositol 3,4-bisphosphate <=> Phosphate + H+ + 1-Phosphatidyl-1D-myo-inositol 3-phosphate | cytosol_0 | 3.1.3.66 | TGME49_223672 | -
D-myo-Inositol-3,4-bisphosphate 4-phosphohydrolase | H2O + Inositol 3,4-bisphosphate <=> Phosphate + 2 H+ + Inositol 3-phosphate | cytosol_0 | 3.1.3.66 | TGME49_223672 | -
myo inositol hexakisphosphate 4 phosphohydrolase | H2O + Phytate <=> Phosphate + H+ + Inositol 1,2,3,5,6-pentakisphosphate | cytosol_0 | 3.1.3.26, 3.1.3.62 | TGME49_222900 | -
1D myo Inositol 4 phosphate phosphohydrolase | H2O + Inositol 4-phosphate => Phosphate + L-Inositol | cytosol_0 | 3.1.3.25 | TGME49_222970 | -

Genes: TGME49_222970, TGME49_223672, TGME49_222900